Tryptophan metabolism in Homo sapiens
Subsystem of blankName (saracardoso/Metabolic_Models), a genome-scale metabolic model of Homo sapiens. It holds 14 reactions and 19 genes.

1. MAR03164, EC 4.2.1.17
   crotonyl-CoA + H2O => (S)-3-hydroxybutyryl-CoA  (mitochondria)
   Genes: HADHA and EHHADH and ECHS1
   Evidence: PMID 1735445, 8012501, 8188243, 13295248
   KEGG R03026; MetaNetX MNXR97883

2. MAR03166, EC 1.1.1.35, 1.1.1.211
   (S)-3-hydroxybutyryl-CoA + NAD+ => acetoacetyl-CoA + H+ + NADH  (mitochondria)
   Genes: HSD17B10 and HADHA and HADH
   Evidence: PMID 10231530, 10329704, 1651711, 1735445, 6773478, 7150615, 8188243, 8687463, 9553139, 8687463, 10231530
   KEGG R01975; MetaNetX MNXR100541

3. MAR03885, EC 2.3.1.9
   acetoacetyl-CoA + CoA <=> 2 acetyl-CoA  (mitochondria)
   Genes: ACAT1
   Evidence: PMID 10064897, 10806397, 1121274, 11330060, 15733928, 1679347, 16927236, 17236799, 1735445, 1979337, 3194209, 6131897, 6378901, 7911016, 8241273, 3709573
   Rhea 21039, 21036; KEGG R00238; MetaNetX MNXR95194

4. MAR04250
   2-amino-3-carboxymuconate semialdehyde => H+ + H2O + quinolinate  (cytosol)
   KEGG R04293; MetaNetX MNXR103396 Closed in the default model.

5. MAR08091, EC 4.1.1.28
   3-hydroxy-L-kynurenine + H+ => 3-hydroxykynurenamine + CO2  (cytosol)
   Genes: DDC
   MetaNetX MNXR94906 Closed in the default model.

6. MAR08092, EC 1.4.3.4
   3-hydroxykynurenamine + O2 => 4,8-dihydroxyquinoline + H+ + H2O2 + NH3  (cytosol)
   Genes: MAOB or MAOA
   KEGG R04907; MetaNetX MNXR94907 Closed in the default model.

7. MAR08563, EC 1.2.1.4, 1.2.1.5
   H2O + indole-3-acetaldehyde + NAD+ => 2 H+ + indoleacetate + NADH  (mitochondria)
   Genes: ALDH2 or ALDH1B1 or ALDH7A1
   KEGG R02678; MetaNetX MNXR95744 Closed in the default model.

8. MAR08564, EC 2.6.1.7
   AKG + kynurenine => 4-(2-aminophenyl)-2,4-dioxobutanoate + glutamate  (cytosol)
   Genes: AADAT or KYAT3 or KYAT1
   MetaNetX MNXR100948 Closed in the default model.

9. MAR08565
   4-(2-aminophenyl)-2,4-dioxobutanoate => 4-hydroxy-2-quinolinecarboxylic acid + H2O  (cytosol)
   KEGG R03445; MetaNetX MNXR100949 Closed in the default model.

10. MAR08566, EC 1.14.14.1
   H+ + melatonin + NADPH + O2 => 6-hydroxymelatonin + H2O + NADP+  (cytosol)
   Genes: CYP1B1 or CYP1A1 or CYP1A2 or CYP2C19
   MetaNetX MNXR101458

11. RE2426C (MAR03119), EC 3.4.21.59
   H2O + melatonin => 6-hydroxymelatonin + 2 H+  (cytosol)
   Evidence: PMID 12044950
   MetaNetX MNXR103669 Closed in the default model.

12. RE2439C (MAR03120), EC 2.5.1.18
   4 H+ + 3 melatonin + 4 O2- => 3 formyl-N-acetyl-5-methoxykynurenamine + 2 H2O  (cytosol)
   Evidence: PMID 12044950
   MetaNetX MNXR103673

13. RE2601C (MAR03168), EC 3.4.15.1
   H2O + melatonin => H+ + melatonin radical  (cytosol)
   Evidence: PMID 12044950 Closed in the default model.

14. RE2746C (MAR03255)
   melatonin radical => cyclic-3-hydroxymelatonin + H+  (cytosol)
   Evidence: PMID 12044950 Closed in the default model.

Genes: HADHA, EHHADH, ECHS1, HSD17B10, HADH, ACAT1, DDC, MAOB, MAOA, ALDH2, ALDH1B1, ALDH7A1, AADAT, KYAT3, KYAT1, CYP1B1, CYP1A1, CYP1A2, CYP2C19